JX_bin_31_pep (JianfengLiu1/Biohydrogen_GEMs_iMeta): Cell Envelope Biosynthesis
Organism: an organism or community that the file does not name
17 reactions and 16 genes.
The model file names no subsystems; reactions are grouped by the subsystem or pathway that their identifiers have in BiGG, VMH, KEGG or MetaCyc, so a group may be only a fragment of its pathway.

1. Ethanolamine ammonia-lyase (ETHAAL), EC 4.3.1.7
   Ethanolamine -> Acetaldehyde + Ammonium  (cytosol)
   Genes: JX_bin_31_GM000827 and JX_bin_31_GM000828

2. Fatty-acid-CoA thioesterase (hexadecenoate) (FACOAE161)
   H2O + Hexadecenoyl-CoA (n-C16:1CoA) -> Coenzyme A + H+ + Hexadecenoate (n-C16:1)  (cytosol)

3. Glucosamine-1-phosphate N-acetyltransferase (G1PACT), EC 2.3.1.157, 2.3.1.4
   Acetyl-CoA + D-Glucosamine 1-phosphate -> N-Acetyl-D-glucosamine 1-phosphate + Coenzyme A + H+  (cytosol)
   Genes: JX_bin_31_GM000352

4. UDP-N-acetylglucosamine diphosphorylase (UAGDP), EC 2.7.7.23
   N-Acetyl-D-glucosamine 1-phosphate + H+ + UTP -> Diphosphate + UDP-N-acetyl-D-glucosamine  (cytosol)
   Genes: JX_bin_31_GM000352

5. UDP-N-acetylglucosamine 1-carboxyvinyltransferase (UAGCVT), EC 2.5.1.7
   Phosphoenolpyruvate + UDP-N-acetyl-D-glucosamine -> Phosphate + UDP-N-acetyl-3-O-(1-carboxyvinyl)-D-glucosamine  (cytosol)
   Genes: JX_bin_31_GM000779

6. UDP-N-acetylenolpyruvoylglucosamine reductase (UAPGR), EC 1.3.1.98
   H+ + Nicotinamide adenine dinucleotide phosphate - reduced + UDP-N-acetyl-3-O-(1-carboxyvinyl)-D-glucosamine -> Nicotinamide adenine dinucleotide phosphate + UDP-N-acetylmuramate  (cytosol)
   Genes: JX_bin_31_GM000194

7. UDP-N-acetylmuramoyl-L-alanine synthetase (UAMAS), EC 6.3.2.8
   L-Alanine + ATP + UDP-N-acetylmuramate -> ADP + H+ + Phosphate + UDP-N-acetylmuramoyl-L-alanine  (cytosol)
   Genes: JX_bin_31_GM000112

8. UDP-N-acetylmuramoyl-L-alanyl-D-glutamate synthetase (UAMAGS), EC 6.3.2.9
   ATP + D-Glutamate + UDP-N-acetylmuramoyl-L-alanine -> ADP + H+ + Phosphate + UDP-N-acetylmuramoyl-L-alanyl-D-glutamate  (cytosol)
   Genes: JX_bin_31_GM001604

9. UDP-N-acetylmuramoyl-L-alanyl-D-glutamyl-meso-2,6-diaminopimelate synthetase (UAAGDS), EC 6.3.2.13
   Meso-2,6-Diaminoheptanedioate + ATP + UDP-N-acetylmuramoyl-L-alanyl-D-glutamate -> ADP + H+ + Phosphate + UDP-N-acetylmuramoyl-L-alanyl-D-gamma-glutamyl-meso-2,6-diaminopimelate  (cytosol)
   Genes: JX_bin_31_GM000649

10. UDP-N-acetylmuramoyl-L-alanyl-D-glutamyl-meso-2,6-diaminopimeloyl-D-alanyl-D-alanine synthetase (UGMDDS), EC 6.3.2.10
   D-Alanyl-D-alanine + ATP + UDP-N-acetylmuramoyl-L-alanyl-D-gamma-glutamyl-meso-2,6-diaminopimelate -> ADP + H+ + Phosphate + UDP-N-acetylmuramoyl-L-alanyl-D-glutamyl-meso-2,6-diaminopimeloyl-D-alanyl-D-alanine  (cytosol)
   Genes: JX_bin_31_GM001606

11. Phospho-N-acetylmuramoyl-pentapeptide-transferase (meso-2,6-diaminopimelate) (PAPPT3), EC 2.7.8.13
   Undecaprenyl phosphate + UDP-N-acetylmuramoyl-L-alanyl-D-glutamyl-meso-2,6-diaminopimeloyl-D-alanyl-D-alanine -> Undecaprenyl-diphospho-N-acetylmuramoyl-L-alanyl-D-glutamyl-meso-2,6-diaminopimeloyl-D-alanyl-D-alanine + UMP  (cytosol)
   Genes: JX_bin_31_GM001605

12. UDP-N-acetylglucosamine-N-acetylmuramyl-(pentapeptide)pyrophosphoryl-undecaprenol N-acetylglucosamine transferase (UAGPT3), EC 2.4.1.227
   UDP-N-acetyl-D-glucosamine + Undecaprenyl-diphospho-N-acetylmuramoyl-L-alanyl-D-glutamyl-meso-2,6-diaminopimeloyl-D-alanyl-D-alanine -> H+ + Undecaprenyl-diphospho-N-acetylmuramoyl-(N-acetylglucosamine)-L-ala-D-glu-meso-2,6-diaminopimeloyl-D-ala-D-ala + UDP  (cytosol)
   Genes: JX_bin_31_GM001602

13. Glutamine-fructose-6-phosphate transaminase (GF6PTA), EC 2.6.1.16
   D-Fructose 6-phosphate + L-Glutamine -> D-Glucosamine 6-phosphate + L-Glutamate  (cytosol)
   Genes: JX_bin_31_GM001214

14. Phosphoglucosamine mutase (PGAMT), EC 5.4.2.10
   D-Glucosamine 1-phosphate <-> D-Glucosamine 6-phosphate  (cytosol)
   Genes: JX_bin_31_GM001213

15. Glutamate racemase (GLUR), EC 5.1.1.3
   D-Glutamate <-> L-Glutamate  (cytosol)
   Genes: JX_bin_31_GM000475 or JX_bin_31_GM001138

16. Undecaprenyl-diphosphatase (UDCPDP)
   H2O + Undecaprenyl diphosphate -> H+ + Phosphate + Undecaprenyl phosphate  (cytosol)
   Genes: JX_bin_31_GM000451

17. D-alanine-D-alanine ligase (reversible) (ALAALAr), EC 6.3.2.4
   2 D-Alanine + ATP -> D-Alanyl-D-alanine + ADP + H+ + Phosphate  (cytosol)

Genes: JX_bin_31_GM000827, JX_bin_31_GM000828, JX_bin_31_GM000352, JX_bin_31_GM001214, JX_bin_31_GM000475, JX_bin_31_GM001138, JX_bin_31_GM001605, JX_bin_31_GM001213, JX_bin_31_GM000649, JX_bin_31_GM000779, JX_bin_31_GM001602, JX_bin_31_GM001604, JX_bin_31_GM000112, JX_bin_31_GM000194, JX_bin_31_GM000451, JX_bin_31_GM001606